output_orthofinder_from_CFT073 (PaulineGHG/aucomana): Bifidobacterium shunt
Organism: an organism or community that the file does not name
12 reactions and 19 genes.

1. Transketolase 1 (1TRANSKETO-RXN)
   D-sedoheptulose 7-phosphate + D-glyceraldehyde 3-phosphate <-> D-ribose 5-phosphate + D-xylulose 5-phosphate  (cytosol)
   Genes: (SF2507) or (SF2925) or (SF2507)

2. Ribose 5-phosphate isomerase A (RIB5PISOM-RXN)
   D-ribose 5-phosphate <-> D-ribulose 5-phosphate  (cytosol)
   Genes: SF2899

3. Ribulose-phosphate 3-epimerase (RIBULP3EPIM-RXN)
   D-ribulose 5-phosphate <-> D-xylulose 5-phosphate  (cytosol)
   Genes: SF3404

4. Enolase (2PGADEHYDRAT-RXN)
   2-phospho-D-glycerate <-> H2O + phosphoenolpyruvate  (cytosol)
   Genes: SF2794

5. Pyruvate kinase I (PEPDEPHOS-RXN)
   H+ + phosphoenolpyruvate + ADP -> pyruvate + ATP  (cytosol)
   Genes: (SF1705) or (SF1864)

6. Probable phosphoglycerate mutase 2 (3PGAREARR-RXN)
   2-phospho-D-glycerate <-> 3-phospho-D-glycerate  (cytosol)
   Genes: (SF3651) or (SF4427) or (SF0549)

7. Phosphoglycerate kinase (PHOSGLYPHOS-RXN)
   3-phospho-D-glycerate + ATP <-> 3-phospho-D-glyceroyl phosphate + ADP  (cytosol)
   Genes: SF2911

8. Glyceraldehyde 3-phosphate dehydrogenase A (GAPOXNPHOSPHN-RXN)
   D-glyceraldehyde 3-phosphate + phosphate + NAD+ <-> H+ + 3-phospho-D-glyceroyl phosphate + NADH  (cytosol)
   Genes: (SF1795) or (SF1444)

9. Acetate kinase (ACETATEKIN-RXN)
   ATP + acetate <-> ADP + acetyl phosphate  (cytosol)
   Genes: (SF3155) or (SF2372)

10. Glucokinase (GLUCOKIN-RXN)
   D-glucopyranose + ATP -> D-glucopyranose 6-phosphate + ADP + H+  (cytosol)
   Genes: SF2454

11. Glucose-6-phosphate isomerase (PGLUCISOM-RXN)
   D-glucopyranose 6-phosphate <-> β-D-fructofuranose 6-phosphate  (cytosol)
   Genes: SF4180

12. Transaldolase B (TRANSALDOL-RXN)
   D-sedoheptulose 7-phosphate + D-glyceraldehyde 3-phosphate <-> β-D-fructofuranose 6-phosphate + D-erythrose 4-phosphate  (cytosol)
   Genes: (SF0009) or (SF2506)

Genes: SF2507, SF2925, SF2794, SF3651, SF4427, SF0549, SF3155, SF2372, SF1795, SF1444, SF2454, SF1705, SF1864, SF4180, SF2911, SF2899, SF3404, SF0009, SF2506